Pantothenate and CoA biosynthesis in Arabidopsis thaliana
Subsystem of Model Exported from COBRA Toolbox (emilpaulitz/PCM), a genome-scale metabolic model of Arabidopsis thaliana. It holds 7 reactions and 14 genes.

- alpha-Ketoglutarate, 2-Oxoglutarate + L-Valine <=> Glutamate + 3-Methyl-2-oxobutanoate in the chloroplast. L-Valine:2-oxoglutarate aminotransferase (EC 2.6.1.42), encoded by BCAT3 or ATBCAT-5 or lcl_NC_003074.8_prot_NP_001118802.1_6877 or lcl_NC_003074.8_prot_NP_566923.1_6876.
- (R)-2,3-dihydroxy-3-methylbutanoate <=> H2O, water + 3-Methyl-2-oxobutanoate in the chloroplast. (R)-2,3-Dihydroxy-3-methylbutanoate hydro-lyase (EC 4.2.1.9), encoded by AT3G23940 or lcl_NC_003074.8_prot_NP_001189959.1_4470 or lcl_NC_003074.8_prot_NP_189036.1_4469.
- H2O, water + Nicotinamide adenine dinucleotide + 3-Aminopropanal => Nicotinamide adenine dinucleotide - reduced + H+, proton + beta-Alanine in the chloroplast. 3-aminopropanal:NAD+ oxidoreductase (EC 1.2.1.19, 1.2.1.3, 1.2.1.5), encoded by ALDH3I1 or ALDH10A8. Imported from aragem model, gpr from Uniprot
- Nicotinamide adenine dinucleotide phosphate + (R)-2,3-dihydroxy-3-methylbutanoate <=> Nicotinamide adenine dinucleotide phosphate - reduced + H+, proton + 2-Acetolactate in the chloroplast. (R)-2,3-dihydroxy-3-methylbutanoate:NADP+ oxidoreductase (isomerizing) (EC 1.1.1.86), encoded by AT3G58610 or lcl_NC_003074.8_prot_NP_001078309.1_8524 or lcl_NC_003074.8_prot_NP_001190127.1_8526 or lcl_NC_003074.8_prot_NP_191420.1_8525.
- Nicotinamide adenine dinucleotide phosphate + 5,6-Dihydrouracil <=> Nicotinamide adenine dinucleotide phosphate - reduced + H+, proton + Uracil in the chloroplast. 5,6-Dihydrouracil:NADP+ oxidoreductase (EC 1.3.1.2), encoded by PYD1.
- H2O, water + H+, proton + 3-Ureidopropionate => CO2, carbon dioxide + Ammonia + beta-Alanine in the chloroplast. 3-ureidopropanoate amidohydrolase (EC 3.5.1.6), encoded by unknown gene. Evidence and GPR from Uniprot or BRENDA
- H2O, water + 5,6-Dihydrouracil <=> 3-Ureidopropionate in the chloroplast. 5,6-dihydrouracil amidohydrolase (EC 3.5.2.2), encoded by unknown gene. Evidence and GPR from Uniprot or BRENDA